A KEGG organism pathway
Organism: Verminephrobacter eiseniae (Prokaryotes > Bacteria > Betaproteobacteria > Verminephrobacter)
Derived from the reference map by orthology, which does not show that the pathway is active here.

Reaction sequence 1
1) Acetyl-CoA + Oxaloacetate <=> Citrate. Citrate + CoA <=> Acetyl-CoA + H2O + Oxaloacetate (R00351, EC 2.3.3.1, 2.3.3.5). Catalysed by citrate synthase: Veis_1400, Veis_2009, Veis_4350, Veis_4677; 2-methylcitrate synthase: Veis_4451.
2) Citrate => Isocitrate. Citrate <=> cis-Aconitate + H2O (R01325, EC 4.2.1.3). Catalysed by aconitate hydratase: Veis_1342; aconitate hydratase 2 / 2-methylisocitrate dehydratase: Veis_4358. Then: Isocitrate <=> cis-Aconitate + H2O (R01900, EC 4.2.1.3). Catalysed by aconitate hydratase: Veis_1342; aconitate hydratase 2 / 2-methylisocitrate dehydratase: Veis_4358. Alternatively: Citrate <=> Isocitrate (R01324, EC 4.2.1.3). Catalysed by aconitate hydratase: Veis_1342; aconitate hydratase 2 / 2-methylisocitrate dehydratase: Veis_4358.
3) Isocitrate => 2-Oxoglutarate. Isocitrate + NADP+ <=> Oxalosuccinate + NADPH + H+ (R01899, EC 1.1.1.42). Catalysed by isocitrate dehydrogenase: Veis_0624. Then: Oxalosuccinate <=> 2-Oxoglutarate + CO2 (R00268, EC 1.1.1.42). Catalysed by isocitrate dehydrogenase: Veis_0624. Alternatively: Isocitrate + NADP+ <=> 2-Oxoglutarate + CO2 + NADPH + H+ (R00267, EC 1.1.1.42). Catalysed by isocitrate dehydrogenase: Veis_0624.
4) 2-Oxoglutarate + Enzyme N6-(lipoyl)lysine => [Dihydrolipoyllysine-residue succinyltransferase] S-succinyldihydrolipoyllysine. 2-Oxoglutarate + Thiamin diphosphate <=> 3-Carboxy-1-hydroxypropyl-ThPP + CO2 (R00621, EC 1.2.4.2). Catalysed by 2-oxoglutarate dehydrogenase E1 component: Veis_3979. Then: 3-Carboxy-1-hydroxypropyl-ThPP + Enzyme N6-(lipoyl)lysine <=> [Dihydrolipoyllysine-residue succinyltransferase] S-succinyldihydrolipoyllysine + Thiamin diphosphate (R03316, EC 1.2.4.2). Catalysed by 2-oxoglutarate dehydrogenase E1 component: Veis_3979. Alternatively: 2-Oxoglutarate + Enzyme N6-(lipoyl)lysine <=> [Dihydrolipoyllysine-residue succinyltransferase] S-succinyldihydrolipoyllysine + CO2 (R01700, EC 1.2.4.2). Catalysed by 2-oxoglutarate dehydrogenase E1 component: Veis_3979.
5) [Dihydrolipoyllysine-residue succinyltransferase] S-succinyldihydrolipoyllysine => Succinyl-CoA + Enzyme N6-(dihydrolipoyl)lysine. Succinyl-CoA + Enzyme N6-(dihydrolipoyl)lysine <=> CoA + [Dihydrolipoyllysine-residue succinyltransferase] S-succinyldihydrolipoyllysine (R02570, EC 2.3.1.61). Catalysed by 2-oxoglutarate dehydrogenase E2 component (dihydrolipoamide succinyltransferase): Veis_3978.
6) Enzyme N6-(dihydrolipoyl)lysine => Enzyme N6-(lipoyl)lysine. Enzyme N6-(dihydrolipoyl)lysine + NAD+ <=> Enzyme N6-(lipoyl)lysine + NADH + H+ (R07618, EC 1.8.1.4). Catalysed by dihydrolipoyl dehydrogenase: Veis_1917, Veis_3977.
7) Succinyl-CoA <=> Succinate. ATP + Succinate + CoA <=> ADP + Orthophosphate + Succinyl-CoA (R00405, EC 6.2.1.5). Catalysed by succinyl-CoA synthetase alpha subunit: Veis_2729; succinyl-CoA synthetase beta subunit: Veis_2730.
8) Succinate <=> Fumarate. Quinone + Succinate <=> Hydroquinone + Fumarate (R02164, EC 1.3.5.1). Catalysed by succinate dehydrogenase flavoprotein subunit: Veis_4352; succinate dehydrogenase iron-sulfur subunit: Veis_4351; succinate dehydrogenase cytochrome b subunit: Veis_4354; succinate dehydrogenase membrane anchor subunit: Veis_4353; succinate dehydrogenase flavoprotein subunit: Veis_2512; succinate dehydrogenase iron-sulfur subunit: Veis_2515; succinate dehydrogenase subunit C: Veis_2514; succinate dehydrogenase subunit D: Veis_2513.
9) Fumarate <=> (S)-Malate. (S)-Malate <=> Fumarate + H2O (R01082, EC 4.2.1.2). Catalysed by fumarate hydratase, class I: Veis_3214; fumarate hydratase subunit alpha: Veis_3057; fumarate hydratase subunit beta: Veis_3058; fumarate hydratase, class II: Veis_3215, Veis_4596.
10) (S)-Malate <=> Oxaloacetate. (S)-Malate + NAD+ <=> Oxaloacetate + NADH + H+ (R00342, EC 1.1.1.37). Catalysed by malate dehydrogenase: Veis_4356.

Reaction sequence 2
1) Glycerone phosphate <=> D-Glyceraldehyde 3-phosphate. D-Glyceraldehyde 3-phosphate <=> Glycerone phosphate (R01015, EC 5.3.1.1). Catalysed by triosephosphate isomerase (TIM): Veis_2815.
2) D-Glyceraldehyde 3-phosphate <=> 3-Phospho-D-glyceroyl phosphate. D-Glyceraldehyde 3-phosphate + Orthophosphate + NAD+ <=> 3-Phospho-D-glyceroyl phosphate + NADH + H+ (R01061, EC 1.2.1.12). Catalysed by glyceraldehyde 3-phosphate dehydrogenase (phosphorylating): Veis_0191.
3) 3-Phospho-D-glyceroyl phosphate <=> 3-Phospho-D-glycerate. ATP + 3-Phospho-D-glycerate <=> ADP + 3-Phospho-D-glyceroyl phosphate (R01512, EC 2.7.2.3). Catalysed by phosphoglycerate kinase: Veis_4078.
4) 3-Phospho-D-glycerate <=> 2-Phospho-D-glycerate. 2-Phospho-D-glycerate <=> 3-Phospho-D-glycerate (R01518, EC 5.4.2.11). Catalysed by 2,3-bisphosphoglycerate-dependent phosphoglycerate mutase: Veis_0036; 2,3-bisphosphoglycerate-dependent phosphoglycerate mutase: Veis_1461, Veis_1484.
5) 2-Phospho-D-glycerate <=> Phosphoenolpyruvate. 2-Phospho-D-glycerate <=> Phosphoenolpyruvate + H2O (R00658, EC 4.2.1.11). Catalysed by enolase 1/2/3: Veis_2650, Veis_2870.
6) Phosphoenolpyruvate => Pyruvate. ATP + Pyruvate <=> ADP + Phosphoenolpyruvate (R00200, EC 2.7.1.40). Catalysed by pyruvate kinase: Veis_0196.

Reaction sequence 3
1) D-Fructose 6-phosphate + D-Glyceraldehyde 3-phosphate <=> D-Erythrose 4-phosphate + D-Xylulose 5-phosphate (R01067, EC 2.2.1.1). Catalysed by transketolase: Veis_0192, Veis_0900, Veis_0901.
2) D-Erythrose 4-phosphate + D-Fructose 6-phosphate <=> Sedoheptulose 7-phosphate + D-Glyceraldehyde 3-phosphate. Sedoheptulose 7-phosphate + D-Glyceraldehyde 3-phosphate <=> D-Erythrose 4-phosphate + D-Fructose 6-phosphate (R08575, EC 2.2.1.2). Catalysed by transaldolase: Veis_1779.
3) Sedoheptulose 7-phosphate + D-Glyceraldehyde 3-phosphate <=> D-Ribose 5-phosphate + D-Xylulose 5-phosphate (R01641, EC 2.2.1.1). Catalysed by transketolase: Veis_0192, Veis_0900, Veis_0901.
4) D-Xylulose 5-phosphate <=> D-Ribulose 5-phosphate. D-Ribulose 5-phosphate <=> D-Xylulose 5-phosphate (R01529, EC 5.1.3.1). Catalysed by ribulose-phosphate 3-epimerase: Veis_0587.
5) D-Ribulose 5-phosphate <=> D-Ribose 5-phosphate. D-Ribose 5-phosphate <=> D-Ribulose 5-phosphate (R01056, EC 5.3.1.6). Catalysed by ribose 5-phosphate isomerase A: Veis_1934; ribose 5-phosphate isomerase B: Veis_2042.

Reaction sequence 4 (genes listed for only part of it)
1) Oxaloacetate + Propanoyl-CoA <=> 2-Methylcitrate. 2-Methylcitrate + CoA <=> Propanoyl-CoA + Oxaloacetate + H2O (R00931, EC 2.3.3.5). Catalysed by 2-methylcitrate synthase: Veis_4451.
2) 2-Methylcitrate => 2-Methyl-trans-aconitate. Reaction R11263. No gene is listed for this step.
3) 2-Methyl-trans-aconitate => (Z)-But-2-ene-1,2,3-tricarboxylate. Reaction R11264. No gene is listed for this step.
- Alternative to steps 2-3: 2-Methylcitrate => (Z)-But-2-ene-1,2,3-tricarboxylate. 2-Methylcitrate <=> (Z)-But-2-ene-1,2,3-tricarboxylate + H2O (R04424, EC 4.2.1.79). Catalysed by 2-methylcitrate dehydratase: Veis_0651.
4) (Z)-But-2-ene-1,2,3-tricarboxylate <=> (2S,3R)-3-Hydroxybutane-1,2,3-tricarboxylate. (2S,3R)-3-Hydroxybutane-1,2,3-tricarboxylate <=> (Z)-But-2-ene-1,2,3-tricarboxylate + H2O (R04425, EC 4.2.1.99). Catalysed by aconitate hydratase 2 / 2-methylisocitrate dehydratase: Veis_4358; aconitate hydratase A / 2-methylisocitrate dehydratase: Veis_1342.
5) (2S,3R)-3-Hydroxybutane-1,2,3-tricarboxylate <=> Succinate. (2S,3R)-3-Hydroxybutane-1,2,3-tricarboxylate <=> Pyruvate + Succinate (R00409, EC 4.1.3.30). Catalysed by isocitrate/methylisocitrate lyase: Veis_3088; methylisocitrate lyase: Veis_0650.
6) Succinate <=> Fumarate. Reaction R02164 (Veis_4352, Veis_4351, Veis_4354, Veis_4353, Veis_2512, Veis_2515, Veis_2514, Veis_2513), as in step 8 of reaction sequence 1.
7) Fumarate <=> (S)-Malate. Reaction R01082 (Veis_3214, Veis_3057, Veis_3058, Veis_3215, Veis_4596), as in step 9 of reaction sequence 1.
8) (S)-Malate <=> Oxaloacetate. Reaction R00342 (Veis_4356), as in step 10 of reaction sequence 1.

Reaction sequence 5
1) Acetyl-CoA + Oxaloacetate <=> Citrate. Reaction R00351 (Veis_1400, Veis_2009, Veis_4350, Veis_4677, Veis_4451), as in step 1 of reaction sequence 1.
2) Citrate => cis-Aconitate. Reaction R01325 (Veis_1342, Veis_4358), as in step 2 of reaction sequence 1.
3) cis-Aconitate => Isocitrate. Reaction R01900 (Veis_1342, Veis_4358), as in step 2 of reaction sequence 1.
4) Isocitrate => Glyoxylate. Isocitrate <=> Succinate + Glyoxylate (R00479, EC 4.1.3.1). Catalysed by isocitrate/methylisocitrate lyase: Veis_3088.
5) Acetyl-CoA + Glyoxylate <=> (S)-Malate. (S)-Malate + CoA <=> Acetyl-CoA + H2O + Glyoxylate (R00472, EC 2.3.3.9). Catalysed by malate synthase: Veis_1635.
6) (S)-Malate <=> Oxaloacetate. Reaction R00342 (Veis_4356), as in step 10 of reaction sequence 1.

Reaction sequence 6
1) Glycine + Lipoylprotein <=> [Protein]-S8-aminomethyldihydrolipoyllysine + CO2 (R03425, EC 1.4.4.2). Catalysed by glycine cleavage system P protein (glycine dehydrogenase): Veis_3959; glycine cleavage system P protein (glycine dehydrogenase) subunit 1: Veis_2459; glycine cleavage system P protein (glycine dehydrogenase) subunit 2: Veis_2458.
2) [Protein]-S8-aminomethyldihydrolipoyllysine + Tetrahydrofolate <=> Dihydrolipoylprotein + 5,10-Methylenetetrahydrofolate + Ammonia (R04125, EC 2.1.2.10). Catalysed by glycine cleavage system T protein (aminomethyltransferase): Veis_3957.
3) Dihydrolipoylprotein => Lipoylprotein. Dihydrolipoylprotein + NAD+ <=> Lipoylprotein + NADH + H+ (R03815, EC 1.8.1.4). Catalysed by dihydrolipoyl dehydrogenase: Veis_1917, Veis_3977.
4) From the substrate of step 2: Glycine + Tetrahydrofolate => Ammonia + 5,10-Methylenetetrahydrofolate. Glycine + Tetrahydrofolate + NAD+ <=> 5,10-Methylenetetrahydrofolate + Ammonia + CO2 + NADH + H+ (R01221, EC 1.4.1.27). Catalysed by glycine cleavage system P protein (glycine dehydrogenase): Veis_3959; glycine cleavage system P protein (glycine dehydrogenase) subunit 1: Veis_2459; glycine cleavage system P protein (glycine dehydrogenase) subunit 2: Veis_2458; dihydrolipoyl dehydrogenase: Veis_1917, Veis_3977; glycine cleavage system T protein (aminomethyltransferase): Veis_3957; glycine cleavage system H protein: Veis_3958.

Reaction sequence 7
1) 3-Phospho-D-glycerate => 3-Phosphonooxypyruvate. 3-Phospho-D-glycerate + NAD+ <=> 3-Phosphonooxypyruvate + NADH + H+ (R01513, EC 1.1.1.95). Catalysed by D-3-phosphoglycerate dehydrogenase / 2-oxoglutarate reductase: Veis_1307, Veis_2017, Veis_2905, Veis_3989, Veis_4913.
2) 3-Phosphonooxypyruvate => O-Phospho-L-serine. O-Phospho-L-serine + 2-Oxoglutarate <=> 3-Phosphonooxypyruvate + L-Glutamate (R04173, EC 2.6.1.52). Catalysed by phosphoserine aminotransferase: Veis_3120.
3) O-Phospho-L-serine => L-Serine. O-Phospho-L-serine + H2O <=> L-Serine + Orthophosphate (R00582, EC 3.1.3.3). Catalysed by phosphoserine phosphatase: Veis_4883.

Reaction sequence 8
1) L-Serine => O-Acetyl-L-serine. L-Serine + Acetyl-CoA <=> O-Acetyl-L-serine + CoA (R00586, EC 2.3.1.30). Catalysed by serine O-acetyltransferase: Veis_4258, Veis_4712.
2) O-Acetyl-L-serine + Hydrogen sulfide => L-Cysteine. O-Acetyl-L-serine + Hydrogen sulfide <=> L-Cysteine + Acetate (R00897, EC 2.5.1.47). Catalysed by cysteine synthase: Veis_3266.

Reaction sequence 9 (genes listed for only part of it)
1) CO2 + D-Ribulose 1,5-bisphosphate => 3-Phospho-D-glycerate. Reaction R00024. No gene is listed for this step.
2) 3-Phospho-D-glycerate <=> 3-Phospho-D-glyceroyl phosphate. Reaction R01512 (Veis_4078), as in step 3 of reaction sequence 2.
3) 3-Phospho-D-glyceroyl phosphate <=> D-Glyceraldehyde 3-phosphate. Reaction R01061 (Veis_0191), as in step 2 of reaction sequence 2.
4) D-Glyceraldehyde 3-phosphate <=> Glycerone phosphate. Reaction R01015 (Veis_2815), as in step 1 of reaction sequence 2.
5) D-Glyceraldehyde 3-phosphate + Glycerone phosphate <=> D-Fructose 1,6-bisphosphate. D-Fructose 1,6-bisphosphate <=> Glycerone phosphate + D-Glyceraldehyde 3-phosphate (R01068, EC 4.1.2.13). Catalysed by fructose-bisphosphate aldolase, class II: Veis_4747.
6) D-Fructose 1,6-bisphosphate => D-Fructose 6-phosphate. D-Fructose 1,6-bisphosphate + H2O <=> D-Fructose 6-phosphate + Orthophosphate (R00762, EC 3.1.3.11). Catalysed by fructose-1,6-bisphosphatase I: Veis_1149.
7) D-Fructose 6-phosphate + D-Glyceraldehyde 3-phosphate <=> D-Erythrose 4-phosphate + D-Xylulose 5-phosphate. Reaction R01067 (Veis_0192, Veis_0900, Veis_0901), as in step 1 of reaction sequence 3.
8) D-Erythrose 4-phosphate + Glycerone phosphate => Sedoheptulose 1,7-bisphosphate. Sedoheptulose 1,7-bisphosphate <=> Glycerone phosphate + D-Erythrose 4-phosphate (R01829, EC 4.1.2.13). Catalysed by fructose-bisphosphate aldolase, class II: Veis_4747.
9) From the product of step 7: D-Erythrose 4-phosphate + D-Fructose 6-phosphate <=> Sedoheptulose 7-phosphate + D-Glyceraldehyde 3-phosphate. Reaction R08575 (Veis_1779), as in step 2 of reaction sequence 3.
10) From the product of step 8: Sedoheptulose 1,7-bisphosphate => Sedoheptulose 7-phosphate. Reaction R01845. No gene is listed for this step.
11) Sedoheptulose 7-phosphate + D-Glyceraldehyde 3-phosphate <=> D-Ribose 5-phosphate + D-Xylulose 5-phosphate. Reaction R01641 (Veis_0192, Veis_0900, Veis_0901), as in step 3 of reaction sequence 3.
12) D-Ribose 5-phosphate <=> D-Ribulose 5-phosphate. Reaction R01056 (Veis_1934, Veis_2042), as in step 5 of reaction sequence 3.
13) From the product of step 11: D-Xylulose 5-phosphate <=> D-Ribulose 5-phosphate. Reaction R01529 (Veis_0587), as in step 4 of reaction sequence 3.
14) D-Ribulose 5-phosphate => D-Ribulose 1,5-bisphosphate. Reaction R01523. No gene is listed for this step.

Reaction sequence 10 (genes listed for only part of it)
1) Acetyl-CoA <=> Pyruvate. Reaction R01196. No gene is listed for this step.
2) Pyruvate => Phosphoenolpyruvate. ATP + Pyruvate + H2O <=> AMP + Phosphoenolpyruvate + Orthophosphate (R00199, EC 2.7.9.2). Catalysed by pyruvate, water dikinase: Veis_2050.
3) Phosphoenolpyruvate => Oxaloacetate. Orthophosphate + Oxaloacetate <=> H2O + Phosphoenolpyruvate + CO2 (R00345, EC 4.1.1.31). Catalysed by phosphoenolpyruvate carboxylase: Veis_1041.
4) Oxaloacetate <=> (S)-Malate. Reaction R00342 (Veis_4356), as in step 10 of reaction sequence 1.
5) (S)-Malate <=> Fumarate. Reaction R01082 (Veis_3214, Veis_3057, Veis_3058, Veis_3215, Veis_4596), as in step 9 of reaction sequence 1.
6) Fumarate <=> Succinate. Reaction R02164 (Veis_4352, Veis_4351, Veis_4354, Veis_4353, Veis_2512, Veis_2515, Veis_2514, Veis_2513), as in step 8 of reaction sequence 1.
7) Succinate <=> Succinyl-CoA. Reaction R00405 (Veis_2729, Veis_2730), as in step 7 of reaction sequence 1.
8) Succinyl-CoA => Succinate semialdehyde. Reaction R09280. No gene is listed for this step.
9) Succinate semialdehyde <=> 4-Hydroxybutanoic acid. Reaction R09281. No gene is listed for this step.
10) 4-Hydroxybutanoic acid => 4-Hydroxybutyryl-CoA. Reaction R09279. No gene is listed for this step.
11) 4-Hydroxybutyryl-CoA <=> Crotonoyl-CoA. Reaction R10782. No gene is listed for this step.
12) Crotonoyl-CoA <=> (S)-3-Hydroxybutanoyl-CoA. (S)-3-Hydroxybutanoyl-CoA <=> Crotonoyl-CoA + H2O (R03026, EC 4.2.1.150, 4.2.1.17). Catalysed by short-chain-enoyl-CoA hydratase: Veis_0224, Veis_3571; 3-hydroxyacyl-CoA dehydrogenase / enoyl-CoA hydratase / 3-hydroxybutyryl-CoA epimerase: Veis_4457.
13) (S)-3-Hydroxybutanoyl-CoA <=> Acetoacetyl-CoA. (S)-3-Hydroxybutanoyl-CoA + NAD+ <=> Acetoacetyl-CoA + NADH + H+ (R01975, EC 1.1.1.35). Catalysed by 3-hydroxyacyl-CoA dehydrogenase / enoyl-CoA hydratase / 3-hydroxybutyryl-CoA epimerase: Veis_4457; 3-hydroxyacyl-CoA dehydrogenase: Veis_1792, Veis_4959.
14) Acetoacetyl-CoA <=> Acetyl-CoA. 2 Acetyl-CoA <=> CoA + Acetoacetyl-CoA (R00238, EC 2.3.1.16, 2.3.1.9). Catalysed by acetyl-CoA C-acetyltransferase: Veis_1331, Veis_1791, Veis_3818, Veis_4193, Veis_4458, Veis_4960.

Reaction sequence 11 (genes listed for only part of it)
1) alpha-D-Glucose => alpha-D-Glucose 6-phosphate. ATP + alpha-D-Glucose <=> ADP + alpha-D-Glucose 6-phosphate (R01786, EC 2.7.1.2). Catalysed by glucokinase: Veis_1783.
2) alpha-D-Glucose 6-phosphate <=> D-Fructose 6-phosphate (R13199, EC 5.3.1.9). Catalysed by glucose-6-phosphate isomerase: Veis_4222; glucose-6-phosphate isomerase, archaeal: Veis_2081.
3) D-Fructose 6-phosphate => D-Fructose 1,6-bisphosphate. Reaction R00756 or R05805. No gene is listed for this step.
4) D-Fructose 1,6-bisphosphate <=> Glycerone phosphate + D-Glyceraldehyde 3-phosphate. Reaction R01068 (Veis_4747), as in step 5 of reaction sequence 9.
5) Glycerone phosphate <=> D-Glyceraldehyde 3-phosphate. Reaction R01015 (Veis_2815), as in step 1 of reaction sequence 2.
6) D-Glyceraldehyde 3-phosphate <=> 3-Phospho-D-glyceroyl phosphate. Reaction R01061 (Veis_0191), as in step 2 of reaction sequence 2.
7) 3-Phospho-D-glyceroyl phosphate <=> 3-Phospho-D-glycerate. Reaction R01512 (Veis_4078), as in step 3 of reaction sequence 2.
8) 3-Phospho-D-glycerate <=> 2-Phospho-D-glycerate. Reaction R01518 (Veis_0036, Veis_1461, Veis_1484), as in step 4 of reaction sequence 2.
9) 2-Phospho-D-glycerate <=> Phosphoenolpyruvate. Reaction R00658 (Veis_2650, Veis_2870), as in step 5 of reaction sequence 2.
10) Phosphoenolpyruvate => Pyruvate. Reaction R00200 (Veis_0196), as in step 6 of reaction sequence 2.

Reaction sequence 12 (genes listed for only part of it)
1) beta-D-Glucose 6-phosphate => D-Glucono-1,5-lactone 6-phosphate. beta-D-Glucose 6-phosphate + NADP+ <=> D-Glucono-1,5-lactone 6-phosphate + NADPH + H+ (R02736, EC 1.1.1.363, 1.1.1.49). Catalysed by glucose-6-phosphate 1-dehydrogenase: Veis_4223. Alternatively: beta-D-Glucose 6-phosphate + NAD+ <=> D-Glucono-1,5-lactone 6-phosphate + NADH + H+ (R10907, EC 1.1.1.363). Catalysed by glucose-6-phosphate 1-dehydrogenase: Veis_4223.
2) D-Glucono-1,5-lactone 6-phosphate => 6-Phospho-D-gluconate. Reaction R02035. No gene is listed for this step.
3) 6-Phospho-D-gluconate => D-Ribulose 5-phosphate. Reaction R01528 or R10221. No gene is listed for this step.
4) D-Ribulose 5-phosphate <=> D-Xylulose 5-phosphate. Reaction R01529 (Veis_0587), as in step 4 of reaction sequence 3.
5) From the product of step 3: D-Ribulose 5-phosphate <=> D-Ribose 5-phosphate. Reaction R01056 (Veis_1934, Veis_2042), as in step 5 of reaction sequence 3.
6) D-Ribose 5-phosphate + D-Xylulose 5-phosphate <=> Sedoheptulose 7-phosphate + D-Glyceraldehyde 3-phosphate. Reaction R01641 (Veis_0192, Veis_0900, Veis_0901), as in step 3 of reaction sequence 3.
7) Sedoheptulose 7-phosphate + D-Glyceraldehyde 3-phosphate <=> D-Erythrose 4-phosphate + D-Fructose 6-phosphate. Reaction R08575 (Veis_1779), as in step 2 of reaction sequence 3.
8) D-Erythrose 4-phosphate + D-Xylulose 5-phosphate <=> D-Fructose 6-phosphate + D-Glyceraldehyde 3-phosphate. Reaction R01067 (Veis_0192, Veis_0900, Veis_0901), as in step 1 of reaction sequence 3.
9) D-Fructose 6-phosphate <=> alpha-D-Glucose 6-phosphate. Reaction R13199 (Veis_4222, Veis_2081), as in step 2 of reaction sequence 11.
10) alpha-D-Glucose 6-phosphate <=> beta-D-Glucose 6-phosphate (R02739, EC 5.3.1.9). Catalysed by glucose-6-phosphate isomerase: Veis_4222; glucose-6-phosphate isomerase, archaeal: Veis_2081.

Reaction sequence 13 (genes listed for only part of it)
1) Glycine => L-Serine. 5,10-Methylenetetrahydrofolate + Glycine + H2O <=> Tetrahydrofolate + L-Serine (R00945, EC 2.1.2.1). Catalysed by glycine hydroxymethyltransferase: Veis_4246.
2) L-Serine => Hydroxypyruvate. Reaction R00588. No gene is listed for this step.
3) Hydroxypyruvate => D-Glycerate. Reaction R01388. No gene is listed for this step.
4) D-Glycerate => 2-Phospho-D-glycerate. D-Glycerate + ATP <=> 2-Phospho-D-glycerate + ADP (R08572, EC 2.7.1.165). Catalysed by glycerate 2-kinase: Veis_0928.
5) 2-Phospho-D-glycerate <=> Phosphoenolpyruvate. Reaction R00658 (Veis_2650, Veis_2870), as in step 5 of reaction sequence 2.
6) Phosphoenolpyruvate => Oxaloacetate. Reaction R00345 (Veis_1041), as in step 3 of reaction sequence 10.
7) Oxaloacetate <=> (S)-Malate. Reaction R00342 (Veis_4356), as in step 10 of reaction sequence 1.
8) (S)-Malate => L-Malyl-CoA. Reaction R01256. No gene is listed for this step.
9) L-Malyl-CoA <=> Glyoxylate. Reaction R00473. No gene is listed for this step.
10) Glyoxylate => Glycine. Reaction R00588. No gene is listed for this step.

Reaction sequence 14 (genes listed for only part of it)
1) beta-D-Glucose 6-phosphate => D-Glucono-1,5-lactone 6-phosphate. Reaction R02736 (Veis_4223), as in step 1 of reaction sequence 12.
2) D-Glucono-1,5-lactone 6-phosphate => 6-Phospho-D-gluconate. Reaction R02035. No gene is listed for this step.
3) 6-Phospho-D-gluconate => 2-Dehydro-3-deoxy-6-phospho-D-gluconate. 6-Phospho-D-gluconate <=> 2-Dehydro-3-deoxy-6-phospho-D-gluconate + H2O (R02036, EC 4.2.1.12). Catalysed by phosphogluconate dehydratase: Veis_2570.
4) 2-Dehydro-3-deoxy-6-phospho-D-gluconate <=> D-Glyceraldehyde 3-phosphate + Pyruvate (R05605, EC 4.1.2.14). Catalysed by 2-dehydro-3-deoxyphosphogluconate aldolase / (4S)-4-hydroxy-2-oxoglutarate aldolase: Veis_2569.

Reaction sequence 15 (genes listed for only part of it)
1) Propanoyl-CoA => (S)-Methylmalonyl-CoA. ATP + Propanoyl-CoA + HCO3- <=> ADP + Orthophosphate + (S)-Methylmalonyl-CoA (R01859, EC 6.4.1.3). Catalysed by propionyl-CoA carboxylase alpha subunit: Veis_3403; propionyl-CoA carboxylase beta subunit: Veis_3401.
2) (S)-Methylmalonyl-CoA => (R)-Methylmalonyl-CoA. Reaction R02765. No gene is listed for this step.
3) (R)-Methylmalonyl-CoA <=> Succinyl-CoA (R00833, EC 5.4.99.2). Catalysed by methylmalonyl-CoA mutase: Veis_3398.

Further reactions
- Acetyl-CoA => Malonyl-CoA. ATP + Acetyl-CoA + HCO3- <=> ADP + Orthophosphate + Malonyl-CoA (R00742, EC 6.4.1.2). Catalysed by acetyl-CoA carboxylase, biotin carboxylase subunit: Veis_1490, Veis_4579; acetyl-CoA carboxylase carboxyl transferase subunit alpha: Veis_4938; acetyl-CoA carboxylase carboxyl transferase subunit beta: Veis_4866; acetyl-CoA carboxylase biotin carboxyl carrier protein: Veis_1489, Veis_4578.
- 3-Hydroxypropionyl-CoA => Propenoyl-CoA. 3-Hydroxypropionyl-CoA <=> Propenoyl-CoA + H2O (R03045, EC 4.2.1.17). Catalysed by 3-hydroxyacyl-CoA dehydrogenase / enoyl-CoA hydratase / 3-hydroxybutyryl-CoA epimerase: Veis_4457.
- 3-Methylfumaryl-CoA => (3S)-Citramalyl-CoA. 3-Methylfumaryl-CoA + H2O <=> (3S)-Citramalyl-CoA (R09282, EC 4.2.1.153). Catalysed by 3-methylfumaryl-CoA hydratase: Veis_4807.
- Acetoacetyl-CoA <=> (R)-3-Hydroxybutanoyl-CoA. (R)-3-Hydroxybutanoyl-CoA + NADP+ <=> Acetoacetyl-CoA + NADPH + H+ (R01977, EC 1.1.1.36). Catalysed by acetoacetyl-CoA reductase: Veis_2347.
- (R)-3-Hydroxybutanoyl-CoA <=> Crotonoyl-CoA. (R)-3-Hydroxybutanoyl-CoA <=> Crotonoyl-CoA + H2O (R03027, EC 4.2.1.55). Catalysed by 3-hydroxybutyryl-CoA dehydratase: Veis_0908.
- Acetyl phosphate <=> Acetyl-CoA. Acetyl-CoA + Orthophosphate <=> CoA + Acetyl phosphate (R00230, EC 2.3.1.8). Catalysed by phosphate acetyltransferase: Veis_3998.
- Acetate => Acetyl-CoA. ATP + Acetate + CoA <=> AMP + Diphosphate + Acetyl-CoA (R00235, EC 6.2.1.1). Catalysed by acetyl-CoA synthetase: Veis_3218.
- 10-Formyltetrahydrofolate => 5,10-Methenyltetrahydrofolate. 5,10-Methenyltetrahydrofolate + H2O <=> 10-Formyltetrahydrofolate + H+ (R01655, EC 3.5.4.9). Catalysed by methylenetetrahydrofolate dehydrogenase (NADP+) / methenyltetrahydrofolate cyclohydrolase: Veis_1922.
- 5,10-Methenyltetrahydrofolate => 5,10-Methylenetetrahydrofolate. 5,10-Methylenetetrahydrofolate + NADP+ <=> 5,10-Methenyltetrahydrofolate + NADPH (R01220, EC 1.5.1.5). Catalysed by methylenetetrahydrofolate dehydrogenase (NADP+) / methenyltetrahydrofolate cyclohydrolase: Veis_1922.
- 5,10-Methylenetetrahydrofolate => 5-Methyltetrahydrofolate. 5-Methyltetrahydrofolate + NAD+ <=> 5,10-Methylenetetrahydrofolate + NADH + H+ (R07168, EC 1.5.1.54). Catalysed by methylenetetrahydrofolate reductase (NADH): Veis_0654.
- 3-Oxopropanoate => Acetyl-CoA. 3-Oxopropanoate + CoA + NAD+ <=> Acetyl-CoA + CO2 + NADH + H+ (R00705, EC 1.2.1.18, 1.2.1.27). Catalysed by malonate-semialdehyde dehydrogenase (acetylating) / methylmalonate-semialdehyde dehydrogenase: Veis_3532, Veis_4438.
- 3-Oxopropanoate => Acetyl-CoA. 3-Oxopropanoate + CoA + NADP+ <=> Acetyl-CoA + CO2 + NADPH + H+ (R00706, EC 1.2.1.18). Catalysed by malonate-semialdehyde dehydrogenase (acetylating) / methylmalonate-semialdehyde dehydrogenase: Veis_3532, Veis_4438.
- (S)-Malate <=> Pyruvate + CO2. (S)-Malate + NADP+ <=> Pyruvate + CO2 + NADPH + H+ (R00216, EC 1.1.1.40). Catalysed by malate dehydrogenase (oxaloacetate-decarboxylating)(NADP+): Veis_0807, Veis_1646.
- Methanol => Formaldehyde. Methanol + 2 Ferricytochrome cL <=> Formaldehyde + 2 Ferrocytochrome cL + 2 H+ (R01146, EC 1.1.2.7). Catalysed by methanol dehydrogenase (cytochrome c) subunit 1: Veis_1829; methanol dehydrogenase (cytochrome c) subunit 2: Veis_1826.
- D-Ribose 5-phosphate <=> 5-Phospho-alpha-D-ribose 1-diphosphate. ATP + D-Ribose 5-phosphate <=> AMP + 5-Phospho-alpha-D-ribose 1-diphosphate (R01049, EC 2.7.6.1). Catalysed by ribose-phosphate pyrophosphokinase: Veis_0951.
- 2-Oxoglutarate <=> L-Glutamate. L-Glutamate + NADP+ + H2O <=> 2-Oxoglutarate + Ammonia + NADPH + H+ (R00248, EC 1.4.1.3). Catalysed by glutamate dehydrogenase (NAD(P)+): Veis_1702.
- Pyruvate => Acetyl-CoA. Pyruvate + CoA + NAD+ <=> Acetyl-CoA + CO2 + NADH + H+ (R00209, EC 1.2.1.104). Catalysed by pyruvate dehydrogenase E1 component: Veis_1919; dihydrolipoyl dehydrogenase: Veis_1917, Veis_3977; pyruvate dehydrogenase E2 component (dihydrolipoyllysine-residue acetyltransferase): Veis_1918.
- (S)-3-Hydroxybutanoyl-CoA <=> Acetoacetyl-CoA. (S)-3-Hydroxybutanoyl-CoA + NADP+ <=> Acetoacetyl-CoA + NADPH + H+ (R01976, EC 1.1.1.157). Catalysed by 3-hydroxybutyryl-CoA dehydrogenase: Veis_1285.
- 2-Oxoglutarate => Succinyl-CoA. 2-Oxoglutarate + CoA + NAD+ <=> Succinyl-CoA + CO2 + NADH + H+ (R08549, EC 1.2.1.105). Catalysed by 2-oxoglutarate dehydrogenase E1 component: Veis_3979; dihydrolipoyl dehydrogenase: Veis_1917, Veis_3977; 2-oxoglutarate dehydrogenase E2 component (dihydrolipoamide succinyltransferase): Veis_3978.
- alpha-D-Glucose 6-phosphate <=> beta-D-Fructose 6-phosphate (R02740, EC 5.3.1.9). Catalysed by glucose-6-phosphate isomerase: Veis_4222; glucose-6-phosphate isomerase, archaeal: Veis_2081.
- L-Serine => Ammonia + Pyruvate. L-Serine <=> Pyruvate + Ammonia (R00220, EC 4.3.1.17, 4.3.1.19). Catalysed by L-serine dehydratase: Veis_3225; threonine dehydratase: Veis_0303, Veis_2151, Veis_4911.
- Formate => CO2. Formate + NAD+ <=> H+ + CO2 + NADH (R00519, EC 1.17.1.9). Catalysed by formate dehydrogenase: Veis_4915; formate dehydrogenase major subunit: Veis_2383; formate dehydrogenase iron-sulfur subunit: Veis_2384; formate dehydrogenase subunit delta: Veis_2381; formate dehydrogenase subunit gamma: Veis_2385.
- Formaldehyde => Formate. S-Formylglutathione + H2O <=> Formate + Glutathione (R00527, EC 3.1.2.12). Catalysed by S-formylglutathione hydrolase: Veis_4023.
- Formaldehyde => Formate. Formaldehyde + NAD+ + H2O <=> Formate + NADH + H+ (R00604, EC 1.2.1.46). Catalysed by glutathione-independent formaldehyde dehydrogenase: Veis_3227.
- Formaldehyde => Formate. Glutathione + Formaldehyde <=> S-(Hydroxymethyl)glutathione (R06982, EC 4.4.1.22). Catalysed by S-(hydroxymethyl)glutathione synthase: Veis_4024.
- Formaldehyde => Formate. S-(Hydroxymethyl)glutathione + NAD+ <=> S-Formylglutathione + NADH + H+ (R06983, EC 1.1.1.284). Catalysed by S-(hydroxymethyl)glutathione dehydrogenase / alcohol dehydrogenase: Veis_4025.
- D-Glucono-1,5-lactone => D-Gluconic acid. D-Glucono-1,5-lactone + H2O <=> D-Gluconic acid (R01519, EC 3.1.1.17). Catalysed by gluconolactonase: Veis_1531, Veis_3148.

Name of this pathway: Carbon metabolism - Verminephrobacter eiseniae
KEGG pathway vei01200
Class: Pathway map

Carbon metabolism is the most basic aspect of life. This map presents an overall view of central carbon metabolism, where the number of carbons is shown for each compound denoted by a circle, excluding a cofactor (CoA, CoM, THF, or THMPT) that is replaced by an asterisk. The map contains carbon utilization pathways of glycolysis (map00010), pentose phosphate pathway (map00030), and citrate cycle (map00020), and six known carbon fixation pathways (map00710 and map00720) as well as some pathways of methane metabolism (map00680). The six carbon fixation pathways are: (1) reductive pentose phosphate cycle (Calvin cycle) in plants and cyanobacteria that perform oxygenic photosynthesis, (2) reductive citrate cycle in photosynthetic green sulfur bacteria and some chemolithoautotrophs, (3) 3-hydroxypropionate bi-cycle in photosynthetic green nonsulfur bacteria, two variants of 4-hydroxybutyrate pathways in Crenarchaeota called (4) hydroxypropionate-hydroxybutyrate cycle and (5) dicarboxylate-hydroxybutyrate cycle, and (6) reductive acetyl-CoA pathway in methanogenic bacteria.

Modules complete in this genome
- Serine biosynthesis, glycerate-3P => serine (M00020)
- Cysteine biosynthesis, serine => cysteine (M00021)
- Citrate cycle, first carbon oxidation, oxaloacetate => 2-oxoglutarate (M00010)
- Citrate cycle, second carbon oxidation, 2-oxoglutarate => oxaloacetate (M00011)
- Glyoxylate cycle (M00012)
- Glycolysis, core module involving three-carbon compounds (M00002)
- PRPP biosynthesis, ribose-5P => PRPP (M00005)
- Pentose phosphate pathway, non-oxidative phase, fructose-6P => ribose-5P (M00007)
- Citrate cycle (TCA cycle, Krebs cycle) (M00009)
- Glycine cleavage system (M00621)
- CAM (Crassulacean acid metabolism), dark (M00168)
- Pyruvate oxidation, pyruvate => acetyl-CoA (M00307)
- Methylcitrate cycle (M00982)
